# De Novo Triacylglycerol Biosynthesis TG(18:4(6Z,9Z,12Z,15Z)/22:4(7Z,10Z,13Z,16Z)/22:5(7Z,10Z,13Z,16Z,19Z)) (SMP0076163, PW077179)

Organism: Bos taurus
Category: Metabolite Pathway / Metabolic
Propagated by homology from SMP0025866

## Description
A triglyceride (TG, triacylglycerol, TAG, or triacylglyceride) is an ester derived from glycerol and three fatty acids. Triglycerides are the main constituents of body fat in humans and other animals, as well as vegetable fat. They are also present in the blood to enable the bidirectional transference of adipose fat and blood glucose from the liver, and are a major component of human skin oils (Wikipedia). De novo biosynthesis of triglycerides is also known as the phosphatidic acid pathway, and it is mainly associated with the liver and adipose tissue. All membrane-localized enzymes are coloured dark green in the image. First, dihydroxyacetone phosphate (or glycerone phosphate) from glycolysis is used by the cytosolic enzyme glycerol-3-phosphate dehydrogenase [NAD(+)] to synthesize sn-glycerol 3-phosphate. Second, the mitochondrial outer membrane enzyme glycerol-3-phosphate acyltransferase esterifies an acyl-group to the sn-1 position of sn-glycerol 3-phosphate to form 1-acyl-sn-glycerol 3-phosphate (lysophosphatidic acid or LPA). The next three steps are localized to the endoplasmic reticulum membrane. The enzyme 1-acyl-sn-glycerol-3-phosphate acyltransferase converts LPA into phosphatidic acid (1,2-diacyl-sn-glycerol 3-phosphate) by esterifying an acyl-group to the sn-2 position of the glycerol backbone. Next, magnesium-dependent phosphatidate phosphatase catalyzes the conversion of phosphatidic acid into diacylglycerol. Last, the enzyme diacylglycerol O-acyltransferase synthesizes triacylglycerol from diacylglycerol and a fatty acyl-CoA.

## Steps
1. NADH + Dihydroxyacetone phosphate + Hydrogen Ion => NAD + Glycerol 3-phosphate; catalysed by Glycerol-3-phosphate dehydrogenase [NAD(+)], cytoplasmic (GPD1)
2. Glycerol 3-phosphate + Stearidonoyl-CoA => Coenzyme A + LPA(18:4(6Z,9Z,12Z,15Z)/0:0); catalysed by Dihydroxyacetone phosphate acyltransferase (GNPAT)
3. Transport: LPA(18:4(6Z,9Z,12Z,15Z)/0:0) [Mitochondrial Outer Membrane] => LPA(18:4(6Z,9Z,12Z,15Z)/0:0) [Endoplasmic Reticulum Membrane]
4. LPA(18:4(6Z,9Z,12Z,15Z)/0:0) + Adrenoyl-CoA => Coenzyme A + PA(18:4(6Z,9Z,12Z,15Z)/22:4(7Z,10Z,13Z,16Z)); catalysed by 1-acyl-sn-glycerol-3-phosphate acyltransferase alpha (AGPAT1)
5. Water + PA(18:4(6Z,9Z,12Z,15Z)/22:4(7Z,10Z,13Z,16Z)) => DG(18:4(6Z,9Z,12Z,15Z)/22:4(7Z,10Z,13Z,16Z)/0:0) + Phosphate; catalysed by Lipin 1 (LPIN1)
6. Clupanodonoyl-CoA + DG(18:4(6Z,9Z,12Z,15Z)/22:4(7Z,10Z,13Z,16Z)/0:0) => Coenzyme A + TG(18:4(6Z,9Z,12Z,15Z)/22:4(7Z,10Z,13Z,16Z)/22:5(7Z,10Z,13Z,16Z,19Z)); catalysed by Diacylglycerol O-acyltransferase 1 (DGAT1)

## Linked pathways
Glycolysis via Dihydroxyacetone phosphate

## Proteins
Glycerol-3-phosphate dehydrogenase [NAD(+)], cytoplasmic (GPD1, Q5EA88); Dihydroxyacetone phosphate acyltransferase (GNPAT, A4IF87); Lipin 1 (LPIN1, E1BPE8); Diacylglycerol O-acyltransferase 1 (DGAT1, Q8MK44); 1-acyl-sn-glycerol-3-phosphate acyltransferase alpha (AGPAT1, Q95JH2)

## Metabolites
Adrenoyl-CoA; Clupanodonoyl-CoA; Coenzyme A; DG(18:4(6Z,9Z,12Z,15Z)/22:4(7Z,10Z,13Z,16Z)/0:0); Dihydroxyacetone phosphate; Glycerol 3-phosphate; Hydrogen Ion; LPA(18:4(6Z,9Z,12Z,15Z)/0:0); NAD; NADH; PA(18:4(6Z,9Z,12Z,15Z)/22:4(7Z,10Z,13Z,16Z)); Phosphate; Stearidonoyl-CoA; TG(18:4(6Z,9Z,12Z,15Z)/22:4(7Z,10Z,13Z,16Z)/22:5(7Z,10Z,13Z,16Z,19Z)); Water

## References
PMID 8944226, PMID 16305752, PMID 11860120, PMID 19393038, PMID 11827942, PMID 12077321